MEintmetabat6647Balanced (celawson87/reverseEcology): Reactions with no subsystem
Organism: an organism or community that the file does not name
6 reactions and 8 genes.

1. UDP-N-acetylmuramoyl-L-alanyl-D-glutamyl-meso-2,6- (rxn03164), EC 6.3.2.10, 6.3.2.15
   ATP + UDP-N-acetylmuramoyl-L-alanyl-D-gamma-glutamyl-meso-2-6-diaminopimelate + Ala-Ala => H+ + Phosphate + ADP + UDP-N-acetylmuramoyl-L-alanyl-D-glutamyl-6-carboxy-L-lysyl-D-alanyl- D-alanine  (cytoplasm)
   Genes: kb|g.236123.CDS.371

2. Spermidine-ABC transport (rxn05175), EC 3.6.3.31
   H2O [cytoplasm] + ATP [cytoplasm] + Spermidine [extracellular] => H+ [cytoplasm] + Phosphate [cytoplasm] + ADP [cytoplasm] + Spermidine [cytoplasm]
   Genes: unknown gene and kb|g.236123.CDS.29 and kb|g.236123.CDS.28 and unknown genes and kb|g.236123.CDS.27

3. L-Proline-ABC transport (rxn05165), EC 3.6.3.22
   H2O [cytoplasm] + ATP [cytoplasm] + L-Proline [extracellular] => H+ [cytoplasm] + Phosphate [cytoplasm] + ADP [cytoplasm] + L-Proline [cytoplasm]
   Genes: kb|g.236123.CDS.809

4. Acetyl-CoA:carbon-dioxide ligase (ADP-forming) (rxn00533), EC 6.4.1.2
   ATP + Acetyl-CoA + H2CO3 <=> H+ + Phosphate + ADP + Malonyl-CoA  (cytoplasm)
   Genes: kb|g.236123.CDS.23

5. Putrescine-ABC transport (rxn05163), EC 3.6.3.31
   H2O [cytoplasm] + ATP [cytoplasm] + Putrescine [extracellular] => H+ [cytoplasm] + Phosphate [cytoplasm] + ADP [cytoplasm] + Putrescine [cytoplasm]
   Genes: unknown gene and kb|g.236123.CDS.29 and kb|g.236123.CDS.28 and unknown genes and kb|g.236123.CDS.27

6. nitrite transport in via proton symport (rxn05625)
   H+ [extracellular] + Nitrite [extracellular] <=> H+ [cytoplasm] + Nitrite [cytoplasm]
   Genes: kb|g.236123.CDS.876 or kb|g.236123.CDS.875